1946503.0 (lanl/friendlyNets): Valine, leucine and isoleucine biosynthesis
Organism: Faecalibacterium sp. UBA1360
10 reactions and 9 genes.
The model file names no subsystems; reactions are grouped by the subsystem or pathway that their identifiers have in BiGG, VMH, KEGG or MetaCyc, so a group may be only a fragment of its pathway.

reaction | equation | compartment | EC | gene rule | PMID
rxn00902_c0: acetyl-CoA:3-methyl-2-oxobutanoate C-acetyltransferase (thioester-hydrolysing, carboxymethyl-forming) | H2O + Acetyl-CoA + 3-Methyl-2-oxobutanoate -> 2-Isopropylmalate + CoA + H+ | cytosol | 2.3.3.13, 4.1.3.12 | WP_118529128.1 | -
rxn02789_c0: 2-Isopropylmalate hydro-lyase | 2-Isopropylmalate <-> H2O + 2-Isopropylmaleate | cytosol | 4.2.1.33 | WP_097776707.1 or (WP_097776707.1 and WP_118529126.1) or WP_118529126.1 | -
rxn02811_c0: 3-Isopropylmalate hydro-lyase | 3-Isopropylmalate <-> 2-Isopropylmaleate + H2O | cytosol | 4.2.1.33 | WP_097776707.1 or (WP_097776707.1 and WP_118529126.1) or WP_118529126.1 | -
rxn03435_c0: (R)-2,3-Dihydroxy-3-methylpentanoate:NADP+ oxidoreductase (isomerizing) | 2,3-Dihydroxy-3-methylvalerate + NADP <-> (R)-3-Hydroxy-3-methyl-2-oxopentanoate + NADPH + H+ | cytosol | 1.1.1.86 | WP_118529112.1 | -
rxn03062_c0: 3-Isopropylmalate:NAD+ oxidoreductase | NAD + 3-Isopropylmalate <-> 2-isopropyl-3-oxosuccinate + NADH + H+ | cytosol | 1.1.1.85 | WP_118529124.1 | -
rxn01208_c0: 2-Oxo-4-methyl-3-carboxypentanoate decarboxylation | H+ + 2-isopropyl-3-oxosuccinate -> CO2 + 4MOP | cytosol | - | - | -
rxn03437_c0: (R)-2,3-Dihydroxy-3-methylpentanoate hydro-lyase | 2,3-Dihydroxy-3-methylvalerate -> H2O + 3MOP | cytosol | 4.2.1.9 | WP_118529114.1 or WP_118528436.1 | -
rxn00735_c0: (2R,3S)-3-methylmalate:NAD+ oxidoreductase | NADH + CO2 + 2-Oxobutyrate <-> D-erythro-3-Methylmalate + NAD | cytosol | 1.1.1.85 | WP_118529124.1 | -
rxn03068_c0: (R)-2,3-Dihydroxy-3-methylbutanoate:NADP+ oxidoreductase (isomerizing) | NADP + 2,3-Dihydroxy-isovalerate <-> 2-Oxo-3-hydroxyisovalerate + NADPH + H+ | cytosol | 1.1.1.86 | WP_118529112.1 | -
rxn08043_c0: pyruvate:2-oxobutanoate acetaldehydetransferase (decarboxylating) | Pyruvate + H+ + 2-Oxobutyrate -> 2-Aceto-2-hydroxybutanoate + CO2 | cytosol | 2.2.1.6 | WP_118529110.1 or WP_118529108.1 | -

Genes: WP_118529128.1, WP_118529112.1, WP_097776707.1, WP_118529126.1, WP_118529124.1, WP_118529114.1, WP_118528436.1, WP_118529110.1, WP_118529108.1